Helicobacter_pylori_26695_SEED_model (dengxiao01/model_contorl): Lipopolysaccharide Biosynthesis / Recycling
Organism: Helicobacter pylori 26695
7 reactions and 5 genes.
The model file names no subsystems; reactions are grouped by the subsystem or pathway that their identifiers have in BiGG, VMH, KEGG or MetaCyc, so a group may be only a fragment of its pathway.

1. mnxr104762c3, EC 2.7.1.130
   H(+) + ADP + lipid IVA (E. coli) ⇌ ATP + lipid A disaccharide (E. coli)  (cytoplasm)
   Genes: peg.324

2. mnxr138512c3
   H(+) + ADP + phospho-heptosyl-phospho-heptosyl-heptosyl-Kdo2-lipidA ⇌ ATP + inner core oligosaccharide-lipid A  (cytoplasm)

3. mnxr100606c3
   ADP-L-glycero-beta-D-manno-heptose + phospho-heptosyl-heptosyl-Kdo2-lipidA ⇌ H(+) + ADP + inner core oligosaccharide-lipid A  (cytoplasm)

4. mnxr152039c3, EC 2.5.1.55, 4.1.2.16
   D-arabinose 5-phosphate + phosphoenolpyruvate + H2O → 3-deoxy-alpha-D-manno-2-octulosonate-8-phosphate + phosphate  (cytoplasm)
   Genes: peg.3

5. mnxr152025c3, EC 3.1.3.45
   3-deoxy-alpha-D-manno-2-octulosonate-8-phosphate + H2O → 3-deoxy-D-manno-octulosonate + phosphate  (cytoplasm)
   Genes: peg.1556

6. mnxr192676c3, EC 5.1.3.20
   ADP-D-glycero-beta-D-manno-heptose ⇌ ADP-L-glycero-beta-D-manno-heptose  (cytoplasm)
   Genes: peg.850

7. mnxr100602c3, EC 2.4.-.-
   ADP-L-glycero-beta-D-manno-heptose + alpha-Kdo-(2->4)-alpha-Kdo-(2->6)-lipid A ⇌ H(+) + L-alpha-D-Hep-(1->5)-[alpha-Kdo-(2->4)]-alpha-Kdo-(2->6)-lipid A + ADP  (cytoplasm)
   Genes: peg.275